Porphyrin and chlorophyll metabolism in Gardnerella vaginalis
Subsystem of 2702.151 (emmamglass/Gardnerella_Pangenome), a genome-scale metabolic model of Gardnerella vaginalis. It holds 11 reactions and 13 genes.
The model file names no subsystems; reactions are grouped by the subsystem or pathway that their identifiers have in BiGG, VMH, KEGG or MetaCyc, so a group may be only a fragment of its pathway.
Identifiers like pth:PTH_0951 are KEGG genes, often of other species, which seem to stand in for this genome's matching genes.

- S-Adenosyl-L-methionine + Cobalt-precorrin 5B <=> S-Adenosyl-homocysteine + H+ + Cobalt-precorrin 6 in the cytosol. S-Adenosyl-L-Methionine:Cobalt-Precorrin-5B (C1)-Methyltransferase (EC 2.1.1.195), encoded by pth:PTH_0951 or fpa:FPR_29210 or fpra:CG447_11805.
- CoproporphyrinogenIII + 2 S-Adenosyl-L-methionine <=> 2 L-Methionine + ProtoporphyrinogenIX + 2 5'-Deoxyadenosine + 2 CO2 in the cytosol. Coproporphyrinogen-Iii:S-Adenosyl-L-Methionine Oxidoreductase(Decarboxylating) (EC 1.3.98.3, 1.3.99.22), encoded by dfo:Dform_00671.
- alpha-Ribazole 5'-phosphate + H2O => alpha-Ribazole + Phosphate in the cytosol. alpha-ribazole 5-phosphate phosphatase (EC 3.1.3.73), encoded by cjk:jk0669.
- Mg + Protoporphyrin + H2O + ATP <=> Mg-protoporphyrin IX + ADP + Phosphate + 3 H+ in the cytosol. Magnesium-protoporphyrin IX chelatase (EC 6.6.1.1), encoded by ssan:NX02_18490 or mka:MK0192.
- Adenosyl cobyrinate diamide + 4 H2O + 4 ATP + 4 L-Glutamine <=> Adenosylcobyric acid + 4 ADP + 4 Phosphate + 4 L-Glutamate + 4 H+ in the cytosol. adenosylcobyric acid synthase (glutamine-hydrolysing) (EC 6.3.5.10), encoded by dho:Dia5BBH33_09520.
- tRNA-Glu + ATP + L-Glutamate <=> L-Glutamyl-tRNA-Glu + PPi + AMP + H+ in the cytosol. Glutamate--Trna Ligase (EC 6.1.1.17, 6.1.1.24), encoded by gva:HMPREF0424_0201 or bast:BAST_1520.
- Mg-Protoporphyrin IX 13-monomethyl ester + H2O + A <=> 13(1)-Hydroxy-Mg-protoporphyrin IX 13-monomethyl ester + AH2 in the cytosol. rxn11665, encoded by cyj:Cyan7822_3999.
- 13(1)-Hydroxy-Mg-protoporphyrin IX 13-monomethyl ester + A <=> 13(1)-Oxo-Mg-protoporphyrin IX 13-monomethyl ester + AH2 in the cytosol. rxn11666, encoded by cyj:Cyan7822_3999.
- 13(1)-Oxo-Mg-protoporphyrin IX 13-monomethyl ester + A <=> Divinylprotochlorophyllide + AH2 in the cytosol. rxn11667, encoded by cyj:Cyan7822_3999.
- Co2+ + Sirohydrochlorin <=> Cobalt-precorrin 2 + 2 H+ in the cytosol. Anaerobic Cobalt Chelatase (EC 4.99.1.3), encoded by kal:KALB_1452.
- L-Glutamate1-semialdehyde <=> 5-Aminolevulinate in the cytosol. (S)-4-Amino-5-oxopentanoate 4,5-aminomutase (EC 5.4.3.8), encoded by ckp:ckrop_1905.

Genes: pth:PTH_0951, fpa:FPR_29210, fpra:CG447_11805, gva:HMPREF0424_0201, bast:BAST_1520, dfo:Dform_00671, cjk:jk0669, ssan:NX02_18490, mka:MK0192, dho:Dia5BBH33_09520, cyj:Cyan7822_3999, kal:KALB_1452, ckp:ckrop_1905